A KEGG organism pathway
Organism: Escherichia coli APEC O78 (APEC) (Prokaryotes > Bacteria > Enterobacteria > Escherichia)
Genes are placed on KEGG's reference pathway by orthology. The organism may not use every step.

## Reactions
Trinitrotoluene => 4-Hydroxylamino-2,6-dinitrotoluene. Trinitrotoluene + 2 NADPH + 2 H+ <=> 4-Hydroxylamino-2,6-dinitrotoluene + 2 NADP+ + H2O (R08014, EC 1.-.-.-). Catalysed by nitroreductase: APECO78_08030; nitroreductase / dihydropteridine reductase: APECO78_06465; N-ethylmaleimide reductase: APECO78_12070.
2,4-Diamino-6-nitrotoluene <=> 2,4-Diamino-6-hydroxylaminotoluene (R08034, EC 1.12.99.6). Catalysed by hydrogenase large subunit: APECO78_08850, APECO78_18760; hydrogenase small subunit: APECO78_08845, APECO78_18775.
Trinitrotoluene => 4-Hydroxylamino-2,6-dinitrotoluene. Trinitrotoluene + 2 NADH + 2 H+ <=> 4-Hydroxylamino-2,6-dinitrotoluene + 2 NAD+ + H2O (R08017, EC 1.-.-.-). Catalysed by nitroreductase: APECO78_08030; nitroreductase / dihydropteridine reductase: APECO78_06465; N-ethylmaleimide reductase: APECO78_12070.
Trinitrotoluene => 2-Hydroxylamino-4,6-dinitrotoluene. Trinitrotoluene + 2 NADH + 2 H+ <=> 2-Hydroxylamino-4,6-dinitrotoluene + 2 NAD+ + H2O (R08042, EC 1.-.-.-). Catalysed by nitroreductase: APECO78_08030; nitroreductase / dihydropteridine reductase: APECO78_06465; N-ethylmaleimide reductase: APECO78_12070.

## Compounds on the reference map, across all species
4-Cresol; (S)-Methylmalonate semialdehyde; 2,4-Dinitrotoluene; 2,4-Diaminotoluene; Trinitrotoluene; 4-Hydroxylamino-2,6-dinitrotoluene; 2-Hydroxylamino-4,6-dinitrotoluene; 4-Amino-2,6-dinitrotoluene; 2-Amino-4,6-dinitrotoluene; 2,4-Diamino-6-nitrotoluene; 2,6-Diamino-4-nitrotoluene; 2-Amino-4-nitrotoluene; 2,4-Diamino-6-hydroxylaminotoluene; 2,4,6-Triaminotoluene; 2,4,6-Trihydroxytoluene; 2,4-Dihydroxylamino-6-nitrotoluene; 4-Amino-2-hydroxylamino-6-nitrotoluene; 4,4',6,6'-Tetranitro-2,2'-azoxytoluene; 2,4',6,6'-Tetranitro-2',4-azoxytoluene; 2,2',6,6'-Tetranitro-4,4'-azoxytoluene; 2-Amino-5-hydroxyl-4-hydroxylamino-6-nitrotoluene; 4-Acetamido-2-amino-6-nitrotoluene; 4-Methyl-5-nitrocatechol; 2-Hydroxy-5-methylquinone; 2,4,5-Trihydroxytoluene; cis,cis-2,4-Dihydroxy-5-methyl-6-oxo-2,4-hexadienoate; 4-Amino-2-nitrotoluene

Name of this pathway: Nitrotoluene degradation - Escherichia coli APEC O78 (APEC)
KEGG pathway ecoa00633
Class: Metabolism > Xenobiotics biodegradation and metabolism

## Related pathways
Valine, leucine and isoleucine degradation; Toluene degradation
